Tyrosine, Tryptophan, and Phenylalanine Metabolism in Pseudomonas putida KT2440
Subsystem of m9-EX_fru_e:1.32Context_Model (extrevaro/e-merlin), a genome-scale metabolic model of Pseudomonas putida KT2440. It holds 13 reactions and 18 genes.
The model file names no subsystems; reactions are grouped by the subsystem or pathway that their identifiers have in BiGG, VMH, KEGG or MetaCyc, so a group may be only a fragment of its pathway.

- 1-(2-Carboxyphenylamino)-1-deoxy-D-ribulose 5-phosphate + H+ -> C'-(3-Indolyl)-glycerol 3-phosphate + CO2 + H2O in the cytosol. Indole-3-glycerol-phosphate synthase (EC 4.1.1.48), encoded by PP_0422.
- 2-Oxoglutarate + L-Phenylalanine <-> L-Glutamate + Phenylpyruvate in the cytosol. Phenylalanine transaminase (EC 2.6.1.1, 2.6.1.5, 2.6.1.57), encoded by PP_1972 or PP_3590.
- 2-Oxoglutarate + L-Tyrosine <-> 3-(4-Hydroxyphenyl)pyruvate + L-Glutamate in the cytosol. Tyrosine transaminase (EC 2.6.1.1, 2.6.1.5, 2.6.1.57), encoded by PP_1972 or PP_3590.
- 3-Dehydroshikimate + H+ + NADPH <-> NADP+ + Shikimate in the cytosol. Shikimate dehydrogenase (EC 1.1.1.25, 1.1.1.282), encoded by PP_0074 or PP_2406 or PP_3002 or PP_3768.
- ATP C10H12N5O13P3 + Shikimate -> ADP C10H12N5O10P2 + H+ + Shikimate 5-phosphate in the cytosol. Shikimate kinase (EC 2.7.1.71), encoded by PP_5079.
- 5-O-(1-Carboxyvinyl)-3-phosphoshikimate -> Chorismate + Phosphate in the cytosol. Chorismate synthase (EC 4.2.3.5), encoded by PP_1830.
- Chorismate + L-Glutamine -> Anthranilate + L-Glutamate + H+ + Pyruvate in the cytosol. Anthranilate synthase (EC 4.1.3.27), encoded by PP_0417 and PP_0420.
- Anthranilate + 5-Phospho-alpha-D-ribose 1-diphosphate -> Diphosphate + N-(5-Phospho-D-ribosyl)anthranilate in the cytosol. Anthranilate phosphoribosyltransferase (EC 2.4.2.18), encoded by PP_0421.
- Chorismate -> Prephenate in the cytosol. Chorismate mutase (EC 5.4.99.5), encoded by PP_1769.
- NAD+ + Prephenate -> 3-(4-Hydroxyphenyl)pyruvate + CO2 + NADH in the cytosol. Prephenate dehydrogenase (EC 1.3.1.12), encoded by PP_1770.
- H+ + Prephenate -> CO2 + H2O + Phenylpyruvate in the cytosol. Prephenate dehydratase (EC 4.2.1.51, 4.2.1.91), encoded by PP_1769.
- D-Erythrose 4-phosphate + H2O + Phosphoenolpyruvate -> 2-Dehydro-3-deoxy-D-arabino-heptonate 7-phosphate + Phosphate in the cytosol. 3-deoxy-D-arabino-heptulosonate 7-phosphate synthetase (EC 2.5.1.54), encoded by PP_1866 or PP_2324 or PP_3080.
- 2-Dehydro-3-deoxy-D-arabino-heptonate 7-phosphate -> 3-Dehydroquinate + Phosphate in the cytosol. 3-dehydroquinate synthase (EC 4.2.3.4), encoded by PP_5078.

Genes: PP_0421, PP_0417, PP_0420, PP_5078, PP_0422, PP_1972, PP_3590, PP_1770, PP_1769, PP_0074, PP_2406, PP_3002, PP_3768, PP_5079, PP_1830, PP_1866, PP_2324, PP_3080